Biotin metabolism in Fusobacterium nucleatum subsp. vincentii 3_1_36A2
Subsystem of AGORA 1.03 Fusobacterium nucleatum subsp. vincentii 3_1_36A2, a genome-scale metabolic model of Fusobacterium nucleatum subsp. vincentii 3_1_36A2. It holds 17 reactions and 8 genes.

- L-alanine + H+ + Pimeloyl-CoA ⇌ 8-Amino-7-oxononanoate + CO2 + CoA in the cytosol. 8-amino-7-oxononanoate synthase (EC 2.3.1.47), encoded by 68766.4.peg.961.
- 8-Amino-7-oxononanoate + S-Adenosyl-L-methionine ⇌ S-Adenosyl-4-methylthio-2-oxobutanoate + 7,8-Diaminononanoate in the cytosol. adenosylmethionine-8-amino-7-oxononanoate transaminase (EC 2.6.1.62), encoded by 68766.4.peg.1108.
- ATP + CO2 + 7,8-Diaminononanoate → ADP + Dethiobiotin + 3 H+ + phosphate in the cytosol. dethiobiotin synthase (EC 6.3.3.3), encoded by 68766.4.peg.1107.
- S-Adenosyl-L-methionine + Dethiobiotin + Sulfur → Biotin + 5-Deoxyadenosine + H+ + L-methionine in the cytosol. Biotin synthase (EC 2.8.1.6), encoded by 68766.4.peg.1106.
- L-alanine + H+ + Pimeloyl-ACP ⇌ 8-Amino-7-oxononanoate + acyl carrier protein + CO2 in the cytosol. 8-amino-7-oxononanoate synthase (pimeloyl-ACP) (EC 2.3.1.47), encoded by 68766.4.peg.903.
- Biotinyl-5-AMP + Diphosphate → ATP + Biotin + H+ in the cytosol. biotin-[acetyl-CoA-carboxylase] ligase, irreversible, encoded by 68766.4.peg.182.
- Holocarboxylase (biotin covalent bound to Lys residue of apoC) + ATP + Bicarbonate → ADP + Carboxybiotin-carboxyl-carrier protein + H+ + phosphate in the cytosol. biotin-carboxyl-carrier-protein:carbon-dioxide ligase (ADP-forming), encoded by 68766.4.peg.182.
- S-Adenosyl-L-methionine + Malonyl-CoA → S-Adenosyl-L-homocysteine + Malonyl-CoA methyl ester in the cytosol. Malonyl-CoA methyltransferase BioC, no gene assigned.
- H+ + Malonyl-[acyl-carrier protein] + Malonyl-CoA methyl ester → 3-ketoglutaryl-ACP methyl ester + CO2 + CoA in the cytosol. Malonyl-CoA condensation catalyzed by FabH, encoded by 68766.4.peg.905.
- 3-ketoglutaryl-ACP methyl ester + H+ + NADPH → 3-hydroxyglutaryl-ACP methyl ester + NADP+ in the cytosol. 3-ketoacyl-ACP-reductase (FabG), encoded by 68766.4.peg.905.
- 3-hydroxyglutaryl-ACP methyl ester → Enoylglutaryl-ACP methyl ester + H2O in the cytosol. 3-hydroxyacyl-ACP-dehydratase (FabZ), encoded by 68766.4.peg.905.
- Enoylglutaryl-ACP methyl ester + H+ + NADPH → Glutaryl-ACP methyl ester + NADP+ in the cytosol. Enoyl-ACP-reductase (FabI), encoded by 68766.4.peg.905.
- Glutaryl-ACP methyl ester + H+ + Malonyl-[acyl-carrier protein] → 3-ketopimeloyl-ACP methyl ester + acyl carrier protein + CO2 in the cytosol. Glutaryl-ACP condensation catalyzed by FabB or FabF, encoded by 68766.4.peg.905.
- 3-ketopimeloyl-ACP methyl ester + H+ + NADPH → 3-hydroxypimeloyl-ACP methyl ester + NADP+ in the cytosol. 3-ketoacyl-ACP-reductase (FabG), encoded by 68766.4.peg.905.
- 3-hydroxypimeloyl-ACP methyl ester → Enoylpimeloyl-ACP methyl ester + H2O in the cytosol. 3-hydroxyacyl-ACP-dehydratase (FabZ), encoded by 68766.4.peg.905.
- Enoylpimeloyl-ACP methyl ester + H+ + NADPH → NADP+ + Pimeloyl-ACP methyl ester in the cytosol. Enoyl-ACP-reductase (FabI), encoded by 68766.4.peg.905.
- H2O + Pimeloyl-ACP methyl ester → H+ + methanol + Pimeloyl-ACP in the cytosol. Cleavage of ester from pimeloyl-ACP methyl ester (BioH), encoded by 68766.4.peg.904.